Phenylalanine, tyrosine and tryptophan biosynthesis in an organism or community that the file does not name
Subsystem of SRR9222136.asm1 (Gibbons-Lab/2021_microbiome_course_data), a genome-scale metabolic model of an organism or community that the file does not name. It holds 6 reactions and 4 genes.
The model file names no subsystems; reactions are grouped by the subsystem or pathway that their identifiers have in BiGG, VMH, KEGG or MetaCyc, so a group may be only a fragment of its pathway.

1. Anthranilate synthase 2 (ANS2), EC 4.1.3.27
   Chorismate + Ammonium -> Anthranilate + H2O + H+ + Pyruvate  (cytosol)
   Genes: k141_70_96 or k141_70_97 or (k141_70_96 and k141_70_97)

2. Prephenate transaminase (AROAT)
   L-Glutamate + H+ + Prephenate <-> L-Arogenate + 2-Oxoglutarate  (cytosol)

3. L-Arogenate hydro-lyase (AROH), EC 4.2.1.51, 4.2.1.91
   L-Arogenate -> CO2 + H2O + L-Phenylalanine  (cytosol)
   Genes: k141_79_19

4. ARNO
   L-Arogenate + NAD+ -> CO2 + H+ + NADH + L-Tyrosine  (cytosol)

5. Quinate dehydrogenase  NADP (QUIDHy)
   NADP+ + Quinate <-> 3-Dehydroquinate + H+ + NADPH  (cytosol)
   Genes: k141_71_145

6. SKDH_1
   3-Dehydroshikimate + H+ + NADH -> NAD+ + Shikimate  (cytosol)

Genes: k141_70_96, k141_70_97, k141_79_19, k141_71_145